One subsystem of AGORA2 Aeromonas hydrophila ML09 119, a genome-scale metabolic model of Aeromonas hydrophila ML09 119, version 2.01: 131 reactions and 31 genes.

1. 3-hydroxyacyl-CoA dehydratase (3-hydroxyisobutyryl-CoA), EC 4.2.1.17
   2-Methylprop-2-enoyl-CoA + H2O => (S)-3-Hydroxyisobutyryl-CoA  (cytosol)
   Genes: AHML_RS12790 or AHML_RS00770 or WP_016350581.1 or AHML_RS12685 or WP_016350907.1 or WP_016350895.1 or AHML_RS19325 or WP_016350891.1 or AHML_RS12260 or WP_016351964.1 or WP_016350890.1

2. 3-hydroxyacyl-CoA ((R)-3-hydroxybutanoyl-CoA), EC 4.2.1.55
   (R)-3-hydroxybutanoyl-CoA(4-) <=> crotonoyl-CoA(4-) + H2O  (cytosol)
   Genes: AHML_RS10870

3. 3-hydroxyacyl-CoA dehydratase (3-hydroxybutanoyl-CoA), EC 4.2.1.17
   (S)-3-hydroxybutanoyl-CoA(4-) <=> crotonoyl-CoA(4-) + H2O  (cytosol)
   Genes: WP_016350907.1 or WP_016350895.1 or AHML_RS19325 or WP_016350891.1 or AHML_RS12260 or WP_016351964.1 or WP_016350890.1 or AHML_RS00770 or AHML_RS12790 or AHML_RS12685 or WP_016350581.1

4. 2-Methylprop-2-enoyl-CoA (2-Methylbut-2-enoyl-CoA), EC 4.2.1.17
   2-methylcrotonoyl-CoA(4-) + H2O <=> (2S,3S)-3-hydroxy-2-methylbutanoyl-CoA(4-)  (cytosol)
   Genes: WP_016350895.1 or WP_016350907.1 or AHML_RS19325 or WP_016350891.1 or WP_016350890.1 or AHML_RS12260 or WP_016351964.1 or AHML_RS12790 or AHML_RS00770 or WP_016350581.1 or AHML_RS12685

5. 3-hydroxyacyl-CoA dehydrogenase (2-Methylacetoacetyl-CoA), EC 1.1.1.35
   (2S,3S)-3-hydroxy-2-methylbutanoyl-CoA(4-) + NAD+ <=> 2-methylacetoacetyl-CoA(4-) + H+ + NADH  (cytosol)
   Genes: ((AHML_RS12260 or AHML_RS00770) and unknown gene) or (AHML_RS12260 or AHML_RS00770)

6. Fatty-Acid- Coenzyme A Ligase (Tetradecanoate), EC 6.2.1.3
   ATP + CoA + tetradecanoate (n-C14:0) => AMP + Diphosphate + Tetradecanoyl-CoA (n-C14:0CoA)  (cytosol)
   Genes: AHML_RS10260 or WP_043119047.1 or AHML_RS03725 or AHML_RS04785 or AHML_RS12020 or AHML_RS17235

7. C160 Fatty Acid Activation, EC 6.2.1.3
   ATP + CoA + Hexadecanoate (n-C16:0) => AMP + Palmitoyl-CoA (n-C16:0CoA) + Diphosphate  (cytosol)
   Genes: AHML_RS17235 or AHML_RS12020 or WP_043119047.1 or AHML_RS10260 or AHML_RS03725 or AHML_RS04785

8. Fatty-Acid- Coenzyme A Ligase (Hexadecenoate)
   ATP + CoA + Hexadecenoate (n-C16:1) <=> AMP + Hexadecenoyl-CoA (n-C16:1CoA) + Diphosphate  (cytosol)
   Genes: AHML_RS03725 or WP_043119047.1 or AHML_RS10260 or AHML_RS04785 or AHML_RS12020 or AHML_RS17235

9. C180 Fatty Acid Activation, EC 6.2.1.3
   ATP + CoA + octadecanoate (n-C18:0) => AMP + Diphosphate + Stearoyl-CoA (n-C18:0CoA)  (cytosol)
   Genes: AHML_RS17235 or AHML_RS12020 or AHML_RS04785 or AHML_RS03725 or WP_043119047.1 or AHML_RS10260

10. C181 Fatty Acid Activation, EC 6.2.1.3
   ATP + CoA + octadecenoate (n-C18:1) => AMP + Octadecenoyl-CoA (n-C18:1CoA) + Diphosphate  (cytosol)
   Genes: AHML_RS04785 or WP_043119047.1 or AHML_RS10260 or AHML_RS03725 or AHML_RS17235 or AHML_RS12020

11. fatty-acid--CoA ligase (ANTEISO15), EC 6.2.1.3
   ATP + CoA + Fatty acid (Anteiso-C15:0) <=> fa4coa,Anteiso-C15:0 CoA Anteisopentadecanoyl-CoA + AMP + Diphosphate  (cytosol)
   Genes: AHML_RS17235 or AHML_RS12020 or AHML_RS10260 or WP_043119047.1 or AHML_RS03725 or AHML_RS04785

12. fatty-acid--CoA ligase (ANTEISO17), EC 6.2.1.3
   ATP + CoA + Fatty acid (Anteiso-C17:0) <=> fa12coa,Anteiso-C17:0 CoA Anteisoheptadecanoyl-CoA + AMP + Diphosphate  (cytosol)
   Genes: AHML_RS12020 or AHML_RS17235 or AHML_RS04785 or AHML_RS03725 or WP_043119047.1 or AHML_RS10260

13. fatty-acid--CoA ligase (ISO14), EC 6.2.1.3
   ATP + CoA + Fatty acid (Iso-C14:0) <=> AMP + fa1coa,Iso-C14:0 CoA Isotetradecanoyl-CoA + Diphosphate  (cytosol)
   Genes: AHML_RS04785 or WP_043119047.1 or AHML_RS03725 or AHML_RS10260 or AHML_RS17235 or AHML_RS12020

14. fatty-acid--CoA ligase (ISO15), EC 6.2.1.3
   ATP + CoA + Fatty acid (Iso-C15:0) <=> AMP + fa3coa,Iso-C15:0 CoA Isopentadecanoyl-CoA + Diphosphate  (cytosol)
   Genes: AHML_RS04785 or AHML_RS03725 or WP_043119047.1 or AHML_RS10260 or AHML_RS17235 or AHML_RS12020

15. fatty-acid--CoA ligase (ISO16), EC 6.2.1.3
   ATP + CoA + Fatty acid (iso-C16:0) <=> AMP + fa6coa,Iso-C16:0 CoA Isohexadecanoyl-CoA + Diphosphate  (cytosol)
   Genes: AHML_RS04785 or WP_043119047.1 or AHML_RS10260 or AHML_RS03725 or AHML_RS12020 or AHML_RS17235

16. fatty-acid--CoA ligase (ISO17), EC 6.2.1.3
   ATP + CoA + Fatty acid (Iso-C17:0) <=> AMP + fa11coa, Iso-C17:0 CoA Isoheptadecanoyl-CoA + Diphosphate  (cytosol)
   Genes: AHML_RS04785 or AHML_RS10260 or WP_043119047.1 or AHML_RS03725 or AHML_RS12020 or AHML_RS17235

17. 3-hydroxyacyl-CoA dehydrogenase (acetoacetyl-CoA), EC 1.1.1.35
   Acetoacetyl-CoA + H+ + NADH <=> (S)-3-hydroxybutanoyl-CoA(4-) + NAD+  (cytosol)
   Genes: (unknown gene and (AHML_RS00770 or AHML_RS12260)) or (AHML_RS00770 or AHML_RS12260)

18. 3-hydroxyacyl-CoA dehydrogenase (3-oxohexanoyl-CoA), EC 1.1.1.35
   3-Oxohexanoyl-CoA + H+ + NADH <=> (S)-3-Hydroxyhexanoyl-CoA + NAD+  (cytosol)
   Genes: (unknown gene and (AHML_RS12260 or AHML_RS00770)) or (AHML_RS00770 or AHML_RS12260)

19. 3-hydroxyacyl-CoA dehydrogenase (3-oxooctanoyl-CoA), EC 1.1.1.35
   3-Oxooctanoyl-CoA + H+ + NADH <=> (S)-3-Hydroxyoctanoyl-CoA + NAD+  (cytosol)
   Genes: ((AHML_RS12260 or AHML_RS00770) and unknown gene) or (AHML_RS00770 or AHML_RS12260)

20. 3-hydroxyacyl-CoA dehydratase (3-hydroxyoctanoyl-CoA), EC 4.2.1.17
   (S)-3-Hydroxyoctanoyl-CoA <=> H2O + trans-Oct-2-enoyl-CoA  (cytosol)
   Genes: AHML_RS00770 or AHML_RS12790 or AHML_RS12685 or WP_016350581.1 or WP_016350895.1 or WP_016350907.1 or WP_016350891.1 or AHML_RS19325 or AHML_RS12260 or WP_016351964.1 or WP_016350890.1

21. acyl-CoA dehydrogenase (octanoyl-CoA), reversed, EC 1.3.8.7, 1.3.8.8
   H+ + NADH + trans-Oct-2-enoyl-CoA => NAD+ + Octanoyl-CoA (n-C8:0CoA)  (cytosol)
   Genes: AHML_RS07325 or AHML_RS08710

22. 3-hydroxyacyl-CoA dehydrogenase (3-oxodecanoyl-CoA), EC 1.1.1.35
   3-Oxodecanoyl-CoA + H+ + NADH <=> (S)-3-Hydroxydecanoyl-CoA + NAD+  (cytosol)
   Genes: ((AHML_RS00770 or AHML_RS12260) and unknown gene) or (AHML_RS00770 or AHML_RS12260)

23. 3-hydroxyacyl-CoA dehydratase (3-hydroxydecanoyl-CoA), EC 4.2.1.17
   (S)-3-Hydroxydecanoyl-CoA <=> trans-Dec-2-enoyl-CoA + H2O  (cytosol)
   Genes: WP_016350895.1 or WP_016350907.1 or WP_016350891.1 or AHML_RS19325 or WP_016350890.1 or AHML_RS12260 or WP_016351964.1 or AHML_RS12790 or AHML_RS00770 or WP_016350581.1 or AHML_RS12685

24. acyl-CoA dehydrogenase (decanoyl-CoA), reversed, EC 1.3.8.7, 1.3.8.8
   trans-Dec-2-enoyl-CoA + H+ + NADH => Decanoyl-CoA (n-C10:0CoA) + NAD+  (cytosol)
   Genes: AHML_RS07325 or AHML_RS08710

25. 3-hydroxyacyl-CoA dehydrogenase (3-oxododecanoyl-CoA), EC 1.1.1.35
   3-Oxododecanoyl-CoA + H+ + NADH <=> (S)-3-Hydroxydodecanoyl-CoA + NAD+  (cytosol)
   Genes: ((AHML_RS12260 or AHML_RS00770) and unknown gene) or (AHML_RS00770 or AHML_RS12260)

26. 3-hydroxyacyl-CoA dehydratase (3-hydroxydodecanoyl-CoA), EC 4.2.1.17
   (S)-3-Hydroxydodecanoyl-CoA <=> trans-Dodec-2-enoyl-CoA + H2O  (cytosol)
   Genes: WP_016350890.1 or WP_016351964.1 or AHML_RS12260 or WP_016350895.1 or WP_016350907.1 or AHML_RS19325 or WP_016350891.1 or AHML_RS12685 or WP_016350581.1 or AHML_RS00770 or AHML_RS12790

27. acyl-CoA dehydrogenase (dodecanoyl-CoA), reversed, EC 1.3.8.7, 1.3.8.8
   trans-Dodec-2-enoyl-CoA + H+ + NADH => Dodecanoyl-CoA (n-C12:0CoA) + NAD+  (cytosol)
   Genes: AHML_RS08710 or AHML_RS07325

28. 3-hydroxyacyl-CoA dehydrogenase (3-oxotetradecanoyl-CoA), EC 1.1.1.35
   3-Oxotetradecanoyl-CoA + H+ + NADH <=> (S)-3-Hydroxytetradecanoyl-CoA + NAD+  (cytosol)
   Genes: ((AHML_RS12260 or AHML_RS00770) and unknown gene) or (AHML_RS00770 or AHML_RS12260)

29. 3-hydroxyacyl-CoA dehydratase (3-hydroxytetradecanoyl-CoA), EC 4.2.1.17
   (S)-3-Hydroxytetradecanoyl-CoA <=> H2O + trans-Tetradec-2-enoyl-CoA  (cytosol)
   Genes: WP_016350890.1 or AHML_RS12260 or WP_016351964.1 or WP_016350895.1 or WP_016350907.1 or AHML_RS19325 or WP_016350891.1 or AHML_RS12685 or WP_016350581.1 or AHML_RS00770 or AHML_RS12790

30. acyl-CoA dehydrogenase (tetradecanoyl-CoA), reversed, EC 1.3.8.7, 1.3.8.8
   H+ + NADH + trans-Tetradec-2-enoyl-CoA => NAD+ + Tetradecanoyl-CoA (n-C14:0CoA)  (cytosol)
   Genes: AHML_RS08710 or AHML_RS07325

31. 3-hydroxyacyl-CoA dehydrogenase (3-oxohexadecanoyl-CoA), EC 1.1.1.35
   3-oxopalmitoyl-CoA(4-) + H+ + NADH <=> (S)-3-Hydroxyhexadecanoyl-CoA + NAD+  (cytosol)
   Genes: ((AHML_RS00770 or AHML_RS12260) and unknown gene) or (AHML_RS00770 or AHML_RS12260)

32. 3-hydroxyacyl-CoA dehydratase (3-hydroxyhexadecanoyl-CoA), EC 4.2.1.17
   (S)-3-Hydroxyhexadecanoyl-CoA <=> H2O + trans-Hexadec-2-enoyl-CoA  (cytosol)
   Genes: WP_016350581.1 or AHML_RS12685 or AHML_RS12790 or AHML_RS00770 or WP_016350890.1 or AHML_RS12260 or WP_016351964.1 or WP_016350895.1 or WP_016350907.1 or WP_016350891.1 or AHML_RS19325

33. acyl-CoA dehydrogenase (hexadecanoyl-CoA), irreversible, EC 1.3.8.7, 1.3.8.8
   H+ + trans-Hexadec-2-enoyl-CoA + NADH => NAD+ + Palmitoyl-CoA (n-C16:0CoA)  (cytosol)
   Genes: AHML_RS08710 or AHML_RS07325

34. 3-hydroxyadipyl-CoA dehydrogenase (NADH), EC 1.1.1.35
   (3S)-3-Hydroxyadipyl-CoA + NAD+ => H+ + NADH + 3-Oxoadipyl-CoA  (cytosol)
   Genes: (unknown gene and (AHML_RS12260 or AHML_RS00770)) or (AHML_RS12260 or AHML_RS00770)

35. Palmitoyl Coenzyme A Hydrolase
   arachidyl coenzyme A + H2O <=> arachidate + CoA + H+  (cytosol)
   Genes: WP_016351786.1

36. Palmitoyl Coenzyme A Hydrolase
   docosanoylcoa + H2O <=> CoA + Behenic acid + H+  (cytosol)
   Genes: WP_016349041.1 or AHML_RS01125

37. Palmitoyl Coenzyme A Hydrolase, EC 3.1.2.2
   H2O + tetracosanoyl-CoA (n-C24:0CoA) <=> CoA + H+ + lignocerate  (cytosol)
   Genes: AHML_RS01125 or WP_016349041.1

38. RE3237
   H2O + nervonyl coenzyme A <=> CoA + H+ + nervonate  (cytosol)
   Genes: AHML_RS01125 or WP_016349041.1

39. RE3238
   11-cis-eicosenoyl-CoA + H2O <=> Eicosenoic acid + CoA + H+  (cytosol)
   Genes: AHML_RS01125 or WP_016349041.1

40. RE3239
   cis-13-docosenoyl-CoA + H2O <=> CoA + docosenoic acid (C22:1) + H+  (cytosol)
   Genes: WP_016349041.1 or AHML_RS01125

41. 3-hydroxyacyl-[acyl-carrier-protein] dehydratase (n-C10:0), EC 4.2.1.59
   (R)-3-Hydroxydecanoyl-[acyl-carrier protein] => H2O + trans-Dec-2-enoyl-[acyl-carrier protein]  (cytosol)

42. enoyl-[acyl-carrier-protein] reductase (NADH) (n-C10:0), EC 1.3.1.9
   H+ + NADH + trans-Dec-2-enoyl-[acyl-carrier protein] => Decanoyl-ACP (n-C10:0ACP) + NAD+  (cytosol)

43. 3-oxoacyl-[acyl-carrier-protein] synthase (n-C12:0), EC 2.3.1.41
   Decanoyl-ACP (n-C10:0ACP) + H+ + Malonyl-[acyl-carrier protein] => 3-Oxododecanoyl-[acyl-carrier protein] + acyl carrier protein + CO2  (cytosol)
   Genes: (AHML_RS11690 and (AHML_RS05545 or AHML_RS11710)) or AHML_RS10390 or WP_011704528.1

44. 3-oxoacyl-[acyl-carrier-protein] reductase (n-C12:0), EC 1.1.1.100
   3-Oxododecanoyl-[acyl-carrier protein] + H+ + NADPH <=> (R)-3-Hydroxydodecanoyl-[acyl-carrier protein] + NADP+  (cytosol)
   Genes: AHML_RS11700 or AHML_RS21290 or AHML_RS11580

45. 3-hydroxyacyl-[acyl-carrier-protein] dehydratase (n-C12:0), EC 4.2.1.59
   (R)-3-Hydroxydodecanoyl-[acyl-carrier protein] => H2O + trans-Dodec-2-enoyl-[acyl-carrier protein]  (cytosol)

46. enoyl-[acyl-carrier-protein] reductase (NADH) (n-C12:0), EC 1.3.1.9
   H+ + NADH + trans-Dodec-2-enoyl-[acyl-carrier protein] => Dodecanoyl-ACP (n-C12:0ACP) + NAD+  (cytosol)

47. 3-oxoacyl-[acyl-carrier-protein] synthase (n-C14:0), EC 2.3.1.41
   Dodecanoyl-ACP (n-C12:0ACP) + H+ + Malonyl-[acyl-carrier protein] => 3-Oxotetradecanoyl-[acyl-carrier protein] + acyl carrier protein + CO2  (cytosol)
   Genes: ((AHML_RS05545 or AHML_RS11710) and AHML_RS11690) or AHML_RS10390 or WP_011704528.1

48. 3-oxoacyl-[acyl-carrier-protein] reductase (n-C14:0), EC 1.1.1.100
   3-Oxotetradecanoyl-[acyl-carrier protein] + H+ + NADPH <=> (R)-3-Hydroxytetradecanoyl-[acyl-carrier protein] + NADP+  (cytosol)
   Genes: AHML_RS11700 or AHML_RS11580 or AHML_RS21290

49. 3-hydroxyacyl-[acyl-carrier-protein] dehydratase (n-C14:0), EC 4.2.1.59
   (R)-3-Hydroxytetradecanoyl-[acyl-carrier protein] => H2O + trans-Tetradec-2-enoyl-[acyl-carrier protein]  (cytosol)

50. enoyl-[acyl-carrier-protein] reductase (NADH) (n-C14:0), EC 1.3.1.9
   H+ + NADH + trans-Tetradec-2-enoyl-[acyl-carrier protein] => Myristoyl-ACP (n-C14:0ACP) + NAD+  (cytosol)

51. 3-oxoacyl-[acyl-carrier-protein] synthase (n-C16:0), EC 2.3.1.41
   H+ + Malonyl-[acyl-carrier protein] + Myristoyl-ACP (n-C14:0ACP) => 3-Oxohexadecanoyl-[acyl-carrier protein] + acyl carrier protein + CO2  (cytosol)
   Genes: ((AHML_RS11710 or AHML_RS05545) and AHML_RS11690) or AHML_RS10390 or WP_011704528.1

52. 3-oxoacyl-[acyl-carrier-protein] reductase (n-C16:0), EC 1.1.1.100
   3-Oxohexadecanoyl-[acyl-carrier protein] + H+ + NADPH <=> R-3-hydroxypalmitoyl-[acyl-carrier protein] + NADP+  (cytosol)
   Genes: AHML_RS21290 or AHML_RS11580 or AHML_RS11700

53. Fatty-acyl-ACP synthase (n-C14:0ACP), reversed
   acyl carrier protein + CO2 + H2O + Myristoyl-ACP (n-C14:0ACP) + 2 NADP+ => Dodecanoyl-ACP (n-C12:0ACP) + 3 H+ + Malonyl-[acyl-carrier protein] + 2 NADPH  (cytosol)

54. 3-oxoacyl-[acyl-carrier-protein] synthase (n-C10:0), EC 2.3.1.41
   H+ + Malonyl-[acyl-carrier protein] + Octanoyl-ACP (n-C8:0ACP) => 3-Oxodecanoyl-[acyl-carrier protein] + acyl carrier protein + CO2  (cytosol)
   Genes: ((AHML_RS05545 or AHML_RS11710) and AHML_RS11690) or AHML_RS10390 or WP_011704528.1

55. 3-oxoacyl-[acyl-carrier-protein] reductase (n-C10:0), EC 1.1.1.100
   3-Oxodecanoyl-[acyl-carrier protein] + H+ + NADPH <=> (R)-3-Hydroxydecanoyl-[acyl-carrier protein] + NADP+  (cytosol)
   Genes: AHML_RS11700 or AHML_RS11580 or AHML_RS21290

56. 10-methyl-undecanoyl-ACPmalonyl-[acyl-carrier-protein] C-acyltransferase (decarboxylating), EC 2.3.1.41
   10-methyl-undecanoyl-ACP + H+ + Malonyl-[acyl-carrier protein] => 12-methyl-3-oxo-tridecanoyl-ACP + acyl carrier protein + CO2  (cytosol)
   Genes: AHML_RS11690 and (AHML_RS11710 or AHML_RS05545)

57. 12-methyl-3-oxo-tridecanoyl-ACPNADP+ oxidoreductase, EC 1.1.1.100
   12-methyl-3-oxo-tridecanoyl-ACP + H+ + NADPH <=> 12-methyl-3-hydroxy-tridecanoyl-ACP + NADP+  (cytosol)
   Genes: AHML_RS11580 or AHML_RS21290 or AHML_RS11700

58. 10-methyl-dodecanoyl-ACPmalonyl-[acyl-carrier-protein] C-acyltransferase (decarboxylating), EC 2.3.1.41
   10-methyl-dodecanoyl-ACP + H+ + Malonyl-[acyl-carrier protein] => 12-methyl-3-oxo-tetra-decanoyl-ACP + acyl carrier protein + CO2  (cytosol)
   Genes: (AHML_RS11710 or AHML_RS05545) and AHML_RS11690

59. 12-methyl-3-oxo-tetra-decanoyl-ACPNADP+ oxidoreductase, EC 1.1.1.100
   12-methyl-3-oxo-tetra-decanoyl-ACP + H+ + NADPH <=> 12-methyl-3-hydroxy-tetra-decanoyl-ACP + NADP+  (cytosol)
   Genes: AHML_RS11700 or AHML_RS11580 or AHML_RS21290

60. 12-methyl-3-hydroxy-tetra-decanoyl-ACP hydro-lyase, EC 4.2.1.59
   12-methyl-3-hydroxy-tetra-decanoyl-ACP => 12-methyl-trans-tetra-dec-2-enoyl-ACP + H2O  (cytosol)

61. 12-methyl-trans-tetra-dec-2-enoyl-ACPNAD+ oxidoreductase (A-specific), EC 1.3.1.9
   12-methyl-trans-tetra-dec-2-enoyl-ACP + H+ + NADH => 12-methyl-tetra-decanoyl-ACP + NAD+  (cytosol)

62. 12-methyl-tetra-decanoyl-ACPmalonyl-[acyl-carrier-protein] C-acyltransferase (decarboxylating), EC 2.3.1.41
   12-methyl-tetra-decanoyl-ACP + H+ + Malonyl-[acyl-carrier protein] => 14-methyl-3-oxo-hexa-decanoyl-ACP + acyl carrier protein + CO2  (cytosol)
   Genes: (AHML_RS05545 or AHML_RS11710) and AHML_RS11690

63. 14-methyl-3-oxo-hexa-decanoyl-ACPNADP+ oxidoreductase, EC 1.1.1.100
   14-methyl-3-oxo-hexa-decanoyl-ACP + H+ + NADPH <=> 14-methyl-3-hydroxy-hexa-decanoyl-ACP + NADP+  (cytosol)
   Genes: AHML_RS11700 or AHML_RS21290 or AHML_RS11580

64. 14-methyl-3-hydroxy-hexa-decanoyl-ACP hydro-lyase, EC 4.2.1.59
   14-methyl-3-hydroxy-hexa-decanoyl-ACP => 14-methyl-trans-hexa-dec-2-enoyl-ACP + H2O  (cytosol)

65. 14mtpalm2eACP[c][e]:nad[c]P+ oxidoreductase (A-specific), EC 1.3.1.10
   14-methyl-trans-hexa-dec-2-enoyl-ACP + H+ + NADPH => 14-methyl-hexa-decanoyl-ACP + NADP+  (cytosol)

66. 11-methyl-dodecanoyl-ACPmalonyl-[acyl-carrier-protein] C-acyltransferase (decarboxylating), EC 2.3.1.41
   11-methyl-dodecanoyl-ACP + H+ + Malonyl-[acyl-carrier protein] => 13-methyl-3-oxo-tetra-decanoyl-ACP + acyl carrier protein + CO2  (cytosol)
   Genes: (AHML_RS11710 or AHML_RS05545) and AHML_RS11690

67. 13-methyl-3-oxo-tetra-decanoyl-ACPNADP+ oxidoreductase, EC 1.1.1.100
   13-methyl-3-oxo-tetra-decanoyl-ACP + H+ + NADPH <=> 13-methyl-3-hydroxy-tetra-decanoyl-ACP + NADP+  (cytosol)
   Genes: AHML_RS11700 or AHML_RS11580 or AHML_RS21290

68. 13-methyl-3-hydroxy-tetra-decanoyl-ACP hydro-lyase, EC 4.2.1.59
   13-methyl-3-hydroxy-tetra-decanoyl-ACP => 13-methyl-trans-tetra-dec-2-enoyl-ACP + H2O  (cytosol)

69. 13-methyl-trans-tetra-dec-2-enoyl-ACPNAD+ oxidoreductase (A-specific), EC 1.3.1.9
   13-methyl-trans-tetra-dec-2-enoyl-ACP + H+ + NADH => 13-methyl-tetra-decanoyl-ACP + NAD+  (cytosol)

70. 13-methyl-tetra-decanoyl-ACPmalonyl-[acyl-carrier-protein] C-acyltransferase (decarboxylating), EC 2.3.1.41
   13-methyl-tetra-decanoyl-ACP + H+ + Malonyl-[acyl-carrier protein] => 15-methyl-3-oxo-hexa-decanoyl-ACP + acyl carrier protein + CO2  (cytosol)
   Genes: AHML_RS11690 and (AHML_RS11710 or AHML_RS05545)

71. 15-methyl-3-oxo-hexa-decanoyl-ACPNADP+ oxidoreductase, EC 1.1.1.100
   15-methyl-3-oxo-hexa-decanoyl-ACP + H+ + NADPH <=> 15-methyl-3-hydroxy-hexa-decanoyl-ACP + NADP+  (cytosol)
   Genes: AHML_RS11700 or AHML_RS21290 or AHML_RS11580

72. 15-methyl-3-hydroxy-hexa-decanoyl-ACP hydro-lyase, EC 4.2.1.59
   15-methyl-3-hydroxy-hexa-decanoyl-ACP => 15-methyl-trans-hexa-dec-2-enoyl-ACP + H2O  (cytosol)

73. 15mtpalm2eACP[c][e]:nad[c]P+ oxidoreductase (A-specific), EC 1.3.1.10
   15-methyl-trans-hexa-dec-2-enoyl-ACP + H+ + NADPH => 15-methyl-hexa-decanoyl-ACP + NADP+  (cytosol)

74. 12-methyl-tridecanoyl-ACPmalonyl-[acyl-carrier-protein] C-acyltransferase (decarboxylating), EC 2.3.1.41
   12-methyl-tridecanoyl-ACP + H+ + Malonyl-[acyl-carrier protein] => 14-methyl-3-oxo-pentadecanoyl-ACP + acyl carrier protein + CO2  (cytosol)
   Genes: (AHML_RS05545 or AHML_RS11710) and AHML_RS11690

75. 14-methyl-3-oxo-pentadecanoyl-ACPNADP+ oxidoreductase, EC 1.1.1.100
   14-methyl-3-oxo-pentadecanoyl-ACP + H+ + NADPH <=> 14-methyl-3-hydroxy-pentadecanoyl-ACP + NADP+  (cytosol)
   Genes: AHML_RS11700 or AHML_RS11580 or AHML_RS21290

76. 3-oxoacyl-[acyl-carrier-protein] synthase (n-C18:0), EC 2.3.1.41
   H+ + Malonyl-[acyl-carrier protein] + Palmitoyl-ACP (n-C16:0ACP) => 3-Oxooctadecanoyl-[acyl-carrier protein] + acyl carrier protein + CO2  (cytosol)
   Genes: (AHML_RS05545 or AHML_RS11710) and AHML_RS11690

77. 3-oxoacyl-[acyl-carrier-protein] reductase (n-C18:0), EC 1.1.1.100
   3-Oxooctadecanoyl-[acyl-carrier protein] + H+ + NADPH <=> (R)-3-Hydroxyoctadecanoyl-[acyl-carrier protein] + NADP+  (cytosol)
   Genes: AHML_RS11580 or AHML_RS21290 or AHML_RS11700

78. 3-hydroxyacyl-[acyl-carrier-protein] dehydratase (n-C18:0), EC 4.2.1.59
   (R)-3-Hydroxyoctadecanoyl-[acyl-carrier protein] => H2O + trans-octadec-2-enoyl-[acyl-carrier protein]  (cytosol)

79. enoyl-[acyl-carrier-protein] reductase (NADH) (n-C18:0), EC 1.3.1.9
   H+ + NADH + trans-octadec-2-enoyl-[acyl-carrier protein] => NAD+ + Octadecanoyl-ACP (n-C18:0ACP)  (cytosol)

80. 2-methylpropionyl-ACPmalonyl-[acyl-carrier-protein] C-acyltransferase (decarboxylating), EC 2.3.1.41
   2-methylpropionyl-ACP,isobutyryl-ACP + H+ + Malonyl-[acyl-carrier protein] => 4-methyl-3-oxo-pentanoyl-ACP + acyl carrier protein + CO2  (cytosol)
   Genes: (AHML_RS11710 or AHML_RS05545) and AHML_RS11690

81. 4-methyl-3-oxo-pentanoyl-ACPNADP+ oxidoreductase, EC 1.1.1.100
   4-methyl-3-oxo-pentanoyl-ACP + H+ + NADPH <=> 4-methyl-3-hydroxy-pentanoyl-ACP + NADP+  (cytosol)
   Genes: AHML_RS11700 or AHML_RS21290 or AHML_RS11580

82. 3-methylbutanoyl-ACPmalonyl-[acyl-carrier-protein] C-acyltransferase (decarboxylating), EC 2.3.1.41
   3-methylbutanoyl-ACP,isovaleryl-ACP + H+ + Malonyl-[acyl-carrier protein] => 5-methyl-3-oxo-hexanoyl-ACP + acyl carrier protein + CO2  (cytosol)
   Genes: AHML_RS11690 and (AHML_RS05545 or AHML_RS11710)

83. 5-methyl-3-oxo-hexanoyl-ACPNADP+ oxidoreductase, EC 1.1.1.100
   5-methyl-3-oxo-hexanoyl-ACP + H+ + NADPH <=> 5-methyl-3-hydroxy-hexanoyl-ACP + NADP+  (cytosol)
   Genes: AHML_RS11580 or AHML_RS21290 or AHML_RS11700

84. 5-methyl-3-hydroxy-hexanoyl-ACP hydro-lyase, EC 4.2.1.59
   5-methyl-3-hydroxy-hexanoyl-ACP => 5-methyl-trans-hex-2-enoyl-ACP + H2O  (cytosol)

85. 5-methyl-trans-hex-2-enoyl-ACPNAD+ oxidoreductase (A-specific), EC 1.3.1.9
   5-methyl-trans-hex-2-enoyl-ACP + H+ + NADH => 5-methyl-hexanoyl-ACP + NAD+  (cytosol)

86. 5-methyl-hexanoyl-ACPmalonyl-[acyl-carrier-protein] C-acyltransferase (decarboxylating), EC 2.3.1.41
   5-methyl-hexanoyl-ACP + H+ + Malonyl-[acyl-carrier protein] => 7-methyl-3-oxo-octanoyl-ACP + acyl carrier protein + CO2  (cytosol)
   Genes: (AHML_RS11710 or AHML_RS05545) and AHML_RS11690

87. 7-methyl-3-oxo-octanoyl-ACPNADP+ oxidoreductase, EC 1.1.1.100
   7-methyl-3-oxo-octanoyl-ACP + H+ + NADPH <=> 7-methyl-3-hydroxy-octanoyl-ACP + NADP+  (cytosol)
   Genes: AHML_RS21290 or AHML_RS11580 or AHML_RS11700

88. 7-methyl-3-hydroxy-octanoyl-ACP hydro-lyase, EC 4.2.1.59
   7-methyl-3-hydroxy-octanoyl-ACP => 7-methyl-trans-oct-2-enoyl-ACP + H2O  (cytosol)

89. 7-methyl-trans-oct-2-enoyl-ACPNAD+ oxidoreductase (A-specific), EC 1.3.1.9
   7-methyl-trans-oct-2-enoyl-ACP + H+ + NADH => 7-methyl-octanoyl-ACP + NAD+  (cytosol)

90. 7-methyl-octanoyl-ACPmalonyl-[acyl-carrier-protein] C-acyltransferase (decarboxylating), EC 2.3.1.41
   7-methyl-octanoyl-ACP + H+ + Malonyl-[acyl-carrier protein] => 9-methyl-3-oxo-decanoyl-ACP + acyl carrier protein + CO2  (cytosol)
   Genes: (AHML_RS11710 or AHML_RS05545) and AHML_RS11690

91. 9-methyl-3-oxo-decanoyl-ACPNADP+ oxidoreductase, EC 1.1.1.100
   9-methyl-3-oxo-decanoyl-ACP + H+ + NADPH <=> 9-methyl-3-hydroxy-decanoyl-ACP + NADP+  (cytosol)
   Genes: AHML_RS21290 or AHML_RS11580 or AHML_RS11700

92. 9-methyl-3-hydroxy-decanoyl-ACP hydro-lyase, EC 4.2.1.59
   9-methyl-3-hydroxy-decanoyl-ACP => 9-methyl-trans-dec-2-enoyl-ACP + H2O  (cytosol)

93. 9-methyl-trans-dec-2-enoyl-ACPNAD+ oxidoreductase (A-specific), EC 1.3.1.9
   9-methyl-trans-dec-2-enoyl-ACP + H+ + NADH => 9-methyl-decanoyl-ACP + NAD+  (cytosol)

94. 9-methyl-decanoyl-ACPmalonyl-[acyl-carrier-protein] C-acyltransferase (decarboxylating), EC 2.3.1.41
   9-methyl-decanoyl-ACP + H+ + Malonyl-[acyl-carrier protein] => 11-methyl-3-oxo-dodecanoyl-ACP + acyl carrier protein + CO2  (cytosol)
   Genes: (AHML_RS11710 or AHML_RS05545) and AHML_RS11690

95. 11-methyl-3-oxo-dodecanoyl-ACPNADP+ oxidoreductase, EC 1.1.1.100
   11-methyl-3-oxo-dodecanoyl-ACP + H+ + NADPH <=> 11-methyl-3-hydroxy-dodecanoyl-ACP + NADP+  (cytosol)
   Genes: AHML_RS11580 or AHML_RS21290 or AHML_RS11700

96. 11-methyl-3-hydroxy-dodecanoyl-ACP hydro-lyase, EC 4.2.1.59
   11-methyl-3-hydroxy-dodecanoyl-ACP => 11-methyl-trans-dodec-2-enoyl-ACP + H2O  (cytosol)

97. 11-methyl-trans-dodec-2-enoyl-ACPNAD+ oxidoreductase (A-specific), EC 1.3.1.9
   11-methyl-trans-dodec-2-enoyl-ACP + H+ + NADH => 11-methyl-dodecanoyl-ACP + NAD+  (cytosol)

98. 4-methyl-3-oxo-hexanoyl-ACPmalonyl-[acyl-carrier-protein] C-acyltransferase (decarboxylating), EC 2.3.1.41
   2-methylbutanoyl-ACP,2-methylbutyryl-ACP + H+ + Malonyl-[acyl-carrier protein] => 4-methyl-3-oxo-hexanoyl-ACP + acyl carrier protein + CO2  (cytosol)
   Genes: AHML_RS11690 and (AHML_RS11710 or AHML_RS05545)

99. 4-methyl-3-oxo-hexanoyl-ACPNADP+ oxidoreductase, EC 1.1.1.100
   4-methyl-3-oxo-hexanoyl-ACP + H+ + NADPH <=> 4-methyl-3-hydroxy-hexanoyl-ACP + NADP+  (cytosol)
   Genes: AHML_RS11580 or AHML_RS21290 or AHML_RS11700

100. 4-methyl-3-hydroxy-hexanoyl-ACP hydro-lyase, EC 4.2.1.59
   4-methyl-3-hydroxy-hexanoyl-ACP => 4-methyl-trans-hex-2-enoyl-ACP + H2O  (cytosol)

101. 4mthex2eACP[c][e]:nad[c]P+ oxidoreductase (A-specific), EC 1.3.1.10
   4-methyl-trans-hex-2-enoyl-ACP + H+ + NADPH => 4-methyl-hexanoyl-ACP + NADP+  (cytosol)

102. 4-methyl-hexanoyl-ACPmalonyl-[acyl-carrier-protein] C-acyltransferase (decarboxylating), EC 2.3.1.41
   4-methyl-hexanoyl-ACP + H+ + Malonyl-[acyl-carrier protein] => 6-methyl-3-oxo-octanoyl-ACP + acyl carrier protein + CO2  (cytosol)
   Genes: AHML_RS11690 and (AHML_RS05545 or AHML_RS11710)

103. 6-methyl-3-oxo-octanoyl-ACPNADP+ oxidoreductase, EC 1.1.1.100
   6-methyl-3-oxo-octanoyl-ACP + H+ + NADPH <=> 6-methyl-3-hydroxy-octanoyl-ACP + NADP+  (cytosol)
   Genes: AHML_RS11700 or AHML_RS21290 or AHML_RS11580

104. 6-methyl-3-hydroxy-octanoyl-ACP hydro-lyase, EC 4.2.1.59
   6-methyl-3-hydroxy-octanoyl-ACP => 6-methyl-trans-oct-2-enoyl-ACP + H2O  (cytosol)

105. 6-methyl-trans-oct-2-enoyl-ACPNAD+ oxidoreductase (A-specific), EC 1.3.1.9
   6-methyl-trans-oct-2-enoyl-ACP + H+ + NADH => 6-methyl-octanoyl-ACP + NAD+  (cytosol)

106. 6-methyl-octanoyl-ACPmalonyl-[acyl-carrier-protein] C-acyltransferase (decarboxylating), EC 2.3.1.41
   6-methyl-octanoyl-ACP + H+ + Malonyl-[acyl-carrier protein] => 8-methyl-3-oxo-decanoyl-ACP + acyl carrier protein + CO2  (cytosol)
   Genes: (AHML_RS05545 or AHML_RS11710) and AHML_RS11690

107. 8-methyl-3-oxo-decanoyl-ACPNADP+ oxidoreductase, EC 1.1.1.100
   8-methyl-3-oxo-decanoyl-ACP + H+ + NADPH <=> 8-methyl-3-hydroxy-decanoyl-ACP + NADP+  (cytosol)
   Genes: AHML_RS11580 or AHML_RS21290 or AHML_RS11700

108. 8-methyl-3-hydroxy-decanoyl-ACP hydro-lyase, EC 4.2.1.59
   8-methyl-3-hydroxy-decanoyl-ACP => 8-methyl-trans-dec-2-enoyl-ACP + H2O  (cytosol)

109. 8-methyl-trans-dec-2-enoyl-ACPNAD+ oxidoreductase (A-specific), EC 1.3.1.9
   8-methyl-trans-dec-2-enoyl-ACP + H+ + NADH => 8-methyl-decanoyl-ACP + NAD+  (cytosol)

110. 8-methyl-decanoyl-ACPmalonyl-[acyl-carrier-protein] C-acyltransferase (decarboxylating), EC 2.3.1.41
   8-methyl-decanoyl-ACP + H+ + Malonyl-[acyl-carrier protein] => 10-methyl-3-oxo-dodecanoyl-ACP + acyl carrier protein + CO2  (cytosol)
   Genes: (AHML_RS05545 or AHML_RS11710) and AHML_RS11690

111. 10-methyl-3-oxo-dodecanoyl-ACPNADP+ oxidoreductase, EC 1.1.1.100
   10-methyl-3-oxo-dodecanoyl-ACP + H+ + NADPH <=> 10-methyl-3-hydroxy-dodecanoyl-ACP + NADP+  (cytosol)
   Genes: AHML_RS21290 or AHML_RS11580 or AHML_RS11700

112. 10-methyl-3-hydroxy-dodecanoyl-ACP hydro-lyase, EC 4.2.1.59
   10-methyl-3-hydroxy-dodecanoyl-ACP => 10-methyl-trans-dodec-2-enoyl-ACP + H2O  (cytosol)

113. 10mtddec2eACP[c][e]:nad[c]P+ oxidoreductase (A-specific), EC 1.3.1.10
   10-methyl-trans-dodec-2-enoyl-ACP + H+ + NADPH => 10-methyl-dodecanoyl-ACP + NADP+  (cytosol)

114. 4-methyl-pentanoyl-ACPmalonyl-[acyl-carrier-protein] C-acyltransferase (decarboxylating), EC 2.3.1.41
   4-methyl-pentanoyl-ACP + H+ + Malonyl-[acyl-carrier protein] => 6-methyl-3-oxo-heptanoyl-ACP + acyl carrier protein + CO2  (cytosol)
   Genes: (AHML_RS11710 or AHML_RS05545) and AHML_RS11690

115. 6-methyl-3-oxo-heptanoyl-ACPNADP+ oxidoreductase, EC 1.1.1.100
   6-methyl-3-oxo-heptanoyl-ACP + H+ + NADPH <=> 6-methyl-3-hydroxy-heptanoyl-ACP + NADP+  (cytosol)
   Genes: AHML_RS11700 or AHML_RS11580 or AHML_RS21290

116. 3-oxoacyl-[acyl-carrier-protein] synthase (n-C6:0), EC 2.3.1.41
   Butyryl-ACP (n-C4:0ACP) + H+ + Malonyl-[acyl-carrier protein] => 3-Oxohexanoyl-[acyl-carrier protein] + acyl carrier protein + CO2  (cytosol)
   Genes: (AHML_RS11690 and (AHML_RS05545 or AHML_RS11710)) or AHML_RS10390 or WP_011704528.1

117. 3-oxoacyl-[acyl-carrier-protein] reductase (n-C6:0), EC 1.1.1.100
   3-Oxohexanoyl-[acyl-carrier protein] + H+ + NADPH <=> (R)-3-Hydroxyhexanoyl-[acyl-carrier protein] + NADP+  (cytosol)
   Genes: AHML_RS21290 or AHML_RS11580 or AHML_RS11700

118. 3-hydroxyacyl-[acyl-carrier-protein] dehydratase (n-C6:0), EC 4.2.1.59
   (R)-3-Hydroxyhexanoyl-[acyl-carrier protein] => H2O + trans-Hex-2-enoyl-[acyl-carrier protein]  (cytosol)

119. enoyl-[acyl-carrier-protein] reductase (NADH) (n-C6:0), EC 1.3.1.9
   H+ + NADH + trans-Hex-2-enoyl-[acyl-carrier protein] => Hexanoyl-ACP (n-C6:0ACP) + NAD+  (cytosol)

120. 3-oxoacyl-[acyl-carrier-protein] synthase (n-C8:0), EC 2.3.1.41
   H+ + Hexanoyl-ACP (n-C6:0ACP) + Malonyl-[acyl-carrier protein] => 3-Oxooctanoyl-[acyl-carrier protein] + acyl carrier protein + CO2  (cytosol)
   Genes: ((AHML_RS05545 or AHML_RS11710) and AHML_RS11690) or AHML_RS10390 or WP_011704528.1

121. 3-oxoacyl-[acyl-carrier-protein] reductase (n-C8:0), EC 1.1.1.100
   3-Oxooctanoyl-[acyl-carrier protein] + H+ + NADPH <=> (R)-3-Hydroxyoctanoyl-[acyl-carrier protein] + NADP+  (cytosol)
   Genes: AHML_RS11580 or AHML_RS21290 or AHML_RS11700

122. 3-hydroxyacyl-[acyl-carrier-protein] dehydratase (n-C8:0), EC 4.2.1.59
   (R)-3-Hydroxyoctanoyl-[acyl-carrier protein] => H2O + trans-Oct-2-enoyl-[acyl-carrier protein]  (cytosol)

123. enoyl-[acyl-carrier-protein] reductase (NADH) (n-C8:0), EC 1.3.1.9
   H+ + NADH + trans-Oct-2-enoyl-[acyl-carrier protein] => NAD+ + Octanoyl-ACP (n-C8:0ACP)  (cytosol)

124. 6-methyl-heptanoyl-ACPmalonyl-[acyl-carrier-protein] C-acyltransferase (decarboxylating), EC 2.3.1.41
   6-methyl-heptanoyl-ACP + H+ + Malonyl-[acyl-carrier protein] => 8-methyl-3-oxo-nonanoyl-ACP + acyl carrier protein + CO2  (cytosol)
   Genes: (AHML_RS11710 or AHML_RS05545) and AHML_RS11690

125. 8-methyl-3-oxo-nonanoyl-ACPNADP+ oxidoreductase, EC 1.1.1.100
   8-methyl-3-oxo-nonanoyl-ACP + H+ + NADPH <=> 8-methyl-3-hydroxy-nonanoyl-ACP + NADP+  (cytosol)
   Genes: AHML_RS11580 or AHML_RS21290 or AHML_RS11700

126. 8-methyl-nonanoyl-ACPmalonyl-[acyl-carrier-protein] C-acyltransferase (decarboxylating), EC 2.3.1.41
   8-methyl-nonanoyl-ACP + H+ + Malonyl-[acyl-carrier protein] => 10-methyl-3-oxo-undecanoyl-ACP + acyl carrier protein + CO2  (cytosol)
   Genes: AHML_RS11690 and (AHML_RS05545 or AHML_RS11710)

127. 10-methyl-3-oxo-undecanoyl-ACPNADP+ oxidoreductase, EC 1.1.1.100
   10-methyl-3-oxo-undecanoyl-ACP + H+ + NADPH <=> 10-methyl-3-hydroxy-undecanoyl-ACP + NADP+  (cytosol)
   Genes: AHML_RS11700 or AHML_RS11580 or AHML_RS21290

128. beta-ketoacyl-ACP synthase, EC 2.3.1.41
   Acetyl-ACP + H+ + Malonyl-[acyl-carrier protein] => acyl carrier protein + Acetoacetyl-ACP + CO2  (cytosol)
   Genes: (AHML_RS11690 and (AHML_RS05545 or AHML_RS11710)) or AHML_RS10390 or WP_011704528.1

129. 3-oxoacyl-[acyl-carrier-protein] reductase (n-C4:0), EC 1.1.1.100
   Acetoacetyl-ACP + H+ + NADPH <=> (3R)-3-Hydroxyacyl-[acyl-carrier protein] + NADP+  (cytosol)
   Genes: AHML_RS11700 or AHML_RS21290 or AHML_RS11580

130. 3-hydroxyacyl-[acyl-carrier-protein] dehydratase (n-C4:0), EC 4.2.1.59
   (3R)-3-Hydroxyacyl-[acyl-carrier protein] => But-2-enoyl-[acyl-carrier protein] + H2O  (cytosol)

131. enoyl-[acyl-carrier-protein] reductase (NADH) (n-C4:0), EC 1.3.1.9
   But-2-enoyl-[acyl-carrier protein] + H+ + NADH => Butyryl-ACP (n-C4:0ACP) + NAD+  (cytosol)

Subsystem: Fatty acid synthesis